Reduced_model_CF_ZeLa_P4_Bio145 (LewisLabUCSD/iCHO3K), a genome-scale metabolic model of an organism or community that the file does not name: subsystems with one or two reactions

METHIONINE METABOLISM
- proton + h2o + o2 + l-methionine <=> ammonium + hydrogen peroxide + 4-methylthio-2-oxobutanoate in the cytosol. GAUGE-R00648, encoded by LOC100753207 or Znf692 or Il4i1.

PENTOSE AND GLUCURONATE INTERCONVERSIONS
- proton + nicotinamide adenine dinucleotide - reduced + d-ribulose 5-phosphate(2-) <=> nicotinamide adenine dinucleotide + d-ribitol 5-phosphate in the cytosol. ribitol 5-phosphate dehydrogenase, no gene assigned.
- nicotinamide adenine dinucleotide phosphate + xylitol c5h12o5 => proton + nicotinamide adenine dinucleotide phosphate - reduced + aldehydo-d-xylose in the cytosol. xylitol reductase (EC 1.1.1.21, 1.1.1.307), encoded by Akr1b1 or Akr1b8.

GLYCAN AND GLYCOSAMINOGLYCAN METABOLISM
- 4 h2o + hyaluronan => 2 n-acetyl-d-glucosamine + 2 d-glucuronate in the lysosome. Hyaluronidase, encoded by Hyal4 or Hyal3 or Hyal2 or Hyal1.
- 4 h2o + hyaluronan => 2 n-acetyl-d-glucosamine + 2 d-glucuronate in the extracellular space. Hyaluronidase, extracellular, encoded by Hyal4 or Hyal3 or Hyal2 or Hyal1.

THIAMINE METABOLISM
- h2o + thiamin triphosphate c12h16n4o10p3s => proton + phosphate + thiamine diphosphate in the cytosol. thiamine-triphosphatase (EC 3.6.1.28), encoded by Thtpa.
- atp c10h12n5o13p3 + thiamine diphosphate => adp c10h12n5o10p2 + thiamin triphosphate c12h16n4o10p3s in the cytosol. thiamine-diphosphate kinase (EC 2.7.4.15, 2.7.6.2), no gene assigned.

ASCORBATE AND ALDARATE METABOLISM
- nicotinamide adenine dinucleotide phosphate - reduced + dehydroascorbate => nicotinamide adenine dinucleotide phosphate + l-ascorbate in the cytosol. dehydroascorbate reductase, encoded by Glrx or Glrx2 or Gsto1.
- 2 reduced glutathione + dehydroascorbate => oxidized glutathione + l-ascorbate in the cytosol. Glutathione dehydrogenase (dehydroascorbate reductase) (EC 1.8.5.1), encoded by Gsto1.

ANDROGEN AND ESTROGEN SYNTHESIS AND METABOLISM
- nicotinamide adenine dinucleotide + estriol c <=> proton + nicotinamide adenine dinucleotide - reduced + 16alpha-hydroxyestrone in the cytosol. GapFill-R04681, encoded by Hsd17b1 or Hsd17b12 or Hsd17b2 or LOC100762147 or Hsd17b8 or Hsd17b7.
- proton + o2 + nicotinamide adenine dinucleotide phosphate - reduced + estrone cytosol => h2o + nicotinamide adenine dinucleotide phosphate + 16alpha-hydroxyestrone in the cytosol. RE2235 (EC 1.14.13.-, 1.14.14.1), encoded by LOC100751269.

AMINO ACID DERIVATIVE
- o2 + 2 n-(omega)-hydroxyarginine <=> 2 l-citrulline + 2 nitric oxide in the cytosol. N-(omega)-Hydroxyarginine,NADPH:oxygen oxidoreductase (nitric-oxide-forming), encoded by LOC100752211 or LOC103158988 or LOC100773531.

CYSTEINE METABOLISM
- proton + sulfite + mercaptopyruvate => pyruvate + hydroxidodioxidosulfidosulfate(1-) in the cytosol. 3-mercaptopyruvate sulfurtransferase, encoded by Mpst.

SELENOAMINO ACID METABOLISM
- ferrocytochrome c [mitochondrion] + selenocysteine [cytosol] <=> l-alanine [cytosol] + ferricytochrome c [mitochondrion] + selenide [cytosol]. GapFill-R03599, no gene assigned.
- pyridoxine 5'-phosphate + selenocysteine => proton + l-alanine + pyridoxal 5'-phosphate + selenide in the cytosol. selenocysteine lyase, encoded by Scly.

PROTEIN DEGRADATION
- 349 atp c10h12n5o13p3 + 349 h2o + apotransferin => 27 l-argininium(1+) + 45 l-aspartate(1-) + 34 l-asparagine + 17 l-glutamine + 42 l-glutamate(1-) + 61 l-alanine + 349 phosphate + 32 l-proline + 10 l-methionine + 19 l-histidine + 349 adp c10h12n5o10p2 + 41 l-serine + 52 glycine + 30 l-threonine + 40 l-cysteine + 15 l-isoleucine + 65 l-leucine + 58 l-lysinium(1+) + 28 l-phenylalanine + 8 l-tryptophan + 26 l-tyrosine + 48 l-valine in the cytosol. Protein Degradation, no gene assigned.
- 43 h2o + 43 atp c10h12n5o13p3 + mitoapo-acp => 3 l-alanine + 3 glycine + l-asparagine + 13 l-aspartate(1-) + 9 l-glutamate(1-) + l-argininium(1+) + 5 l-proline + 43 adp c10h12n5o10p2 + 43 phosphate + 3 l-glutamine + 3 l-serine + l-threonine + l-cysteine + 5 l-methionine + 3 l-phenylalanine + 4 l-tyrosine + 8 l-isoleucine + 10 l-leucine + 7 l-lysinium(1+) + 6 l-valine + l-histidine in the mitochondrion. Protein Degradation, no gene assigned.

FATTY ACID OXIDATION
- h2o + coenzyme a + nicotinamide adenine dinucleotide + flavin adenine dinucleotide oxidized + pentadecanoyl coenzyme a => acetyl-coa + proton + nicotinamide adenine dinucleotide - reduced + flavin adenine dinucleotide reduced + c13:0 fatty acyl-coa in the mitochondrion. Beta oxidation of long chain fatty acid (odd chain), encoded by Acadvl and Hadha and Hadhb.